# Cyanoamino acid metabolism - Bacillus anthracis Vollum
KEGG pathway banv00460
Organism: Bacillus anthracis Vollum (Prokaryotes > Bacteria > Bacilli > Bacillus)
The steps and any description are KEGG's general ones. This genome's genes are matched to them by orthology.
Class: Metabolism > Metabolism of other amino acids

[Reactions]
Formamide => Ammonia. Formamide + H2O <=> Formate + Ammonia (R00524, EC 3.5.1.49). Catalysed by formamidase: amiF (DJ46_2847).
L-Aspartate => L-Asparagine. ATP + L-Aspartate + Ammonia <=> AMP + Diphosphate + L-Asparagine (R00483, EC 6.3.1.1). Catalysed by aspartate--ammonia ligase: asnA (DJ46_617).
L-Asparagine => L-Aspartate. L-Asparagine + H2O <=> L-Aspartate + Ammonia (R00485, EC 3.5.1.1). Catalysed by L-asparaginase: DJ46_338, DJ46_1889.
3-Cyano-L-alanine => gamma-Glutamyl-beta-cyanoalanine. 3-Cyano-L-alanine + L-Glutamate <=> gamma-Glutamyl-beta-cyanoalanine + H2O (R03970, EC 2.3.2.2). Catalysed by gamma-glutamyltranspeptidase / glutathione hydrolase: capD (DJ46_5861).
3-Aminopropiononitrile => gamma-Glutamyl-beta-aminopropiononitrile. 3-Aminopropiononitrile + L-Glutamate <=> gamma-Glutamyl-beta-aminopropiononitrile + H2O (R03971, EC 2.3.2.2). Catalysed by gamma-glutamyltranspeptidase / glutathione hydrolase: capD.
Glycine <=> L-Serine. 5,10-Methylenetetrahydrofolate + Glycine + H2O <=> Tetrahydrofolate + L-Serine (R00945, EC 2.1.2.1). Catalysed by glycine hydroxymethyltransferase: DJ46_4210.
